Cardiolipin Biosynthesis CL(16:0/18:0/18:2(9Z,11Z)/a-25:0) (SMP0318261)

Organism: Mus musculus
Category: Metabolite Pathway / Metabolic

Summary:
Cardiolipin (CL) is an important component of the inner mitochondrial membrane where it constitutes about 20% of the total lipid composition. It is essential for the optimal function of numerous enzymes that are involved in mitochondrial energy metabolism (Wikipedia). Cardiolipin biosynthesis occurs mainly in the mitochondria, but there also exists an alternative synthesis route for CDP-diacylglycerol that takes place in the endoplasmic reticulum. This second route may supplement this pathway. All membrane-localized enzymes are coloured dark green in the image. First, dihydroxyacetone phosphate (or glycerone phosphate) from glycolysis is used by the cytosolic enzyme glycerol-3-phosphate dehydrogenase [NAD(+)] to synthesize sn-glycerol 3-phosphate. Second, the mitochondrial outer membrane enzyme glycerol-3-phosphate acyltransferase esterifies an acyl-group to the sn-1 position of sn-glycerol 3-phosphate to form 1-acyl-sn-glycerol 3-phosphate (lysophosphatidic acid or LPA). Third, the enzyme 1-acyl-sn-glycerol-3-phosphate acyltransferase converts LPA into phosphatidic acid (PA or 1,2-diacyl-sn-glycerol 3-phosphate) by esterifying an acyl-group to the sn-2 position of the glycerol backbone. PA is then transferred to the inner mitochondrial membrane to continue cardiolipin synthesis. Fourth, magnesium-dependent phosphatidate cytidylyltransferase catalyzes the conversion of PA into CDP-diacylglycerol. Fifth, CDP-diacylglycerol--glycerol-3-phosphate 3-phosphatidyltransferase synthesizes phosphatidylglycerophosphate (PGP). Sixth, phosphatidylglycerophosphatase and protein-tyrosine phosphatase dephosphorylates PGP to form phosphatidylglycerol (PG). Last, cardiolipin synthase catalyzes the synthesis of cardiolipin by transferring a phosphatidyl group from a second CDP-diacylglycerol to PG. It requires a divalent metal cation cofactor.

References:
PMID 3027100, PMID 3755721, PMID 3015943, PMID 1721057, PMID 16682971, PMID 16141072